EMBL GEMs Propionibacterium freudenreichii subsp freudenreichii DSM 20271: Methylglyoxal Metabolism
Organism: Propionibacterium freudenreichii subsp freudenreichii DSM 20271
3 reactions and 4 genes.
The model file names no subsystems; reactions are grouped by the subsystem or pathway that their identifiers have in BiGG, VMH, KEGG or MetaCyc, so a group may be only a fragment of its pathway.

1. Methylglyoxal synthase (MGSA), EC 4.2.3.3
   Dihydroxyacetone phosphate -> Methylglyoxal + Phosphate  (cytosol)
   Genes: WP_044635877.1 (can also be spontaneous)

2. Aldose reductase (methylglyoxal) (ALR2), EC 1.1.1.-
   H+ + Methylglyoxal + NADPH -> Acetol + NADP+  (cytosol)
   Genes: WP_036941663.1 or WP_036942040.1 or WP_044636307.1

3. L-Lactaldehyde:NADP+ 1-oxidoreductase (LALDO3), EC 1.2.1.49
   H+ + Methylglyoxal + NADPH -> L-Lactaldehyde + NADP+  (cytosol)

Genes: WP_036941663.1, WP_036942040.1, WP_044636307.1, WP_044635877.1